Cardiolipin Biosynthesis CL(a-15:0/18:0/18:2(9Z,11Z)/18:2(9Z,11Z)) (SMP0239743)

Organism: Homo sapiens
Category: Metabolite Pathway / Metabolic

Summary
Cardiolipin (CL) is an important component of the inner mitochondrial membrane where it constitutes about 20% of the total lipid composition. It is essential for the optimal function of numerous enzymes that are involved in mitochondrial energy metabolism (Wikipedia). Cardiolipin biosynthesis occurs mainly in the mitochondria, but there also exists an alternative synthesis route for CDP-diacylglycerol that takes place in the endoplasmic reticulum. This second route may supplement this pathway. All membrane-localized enzymes are coloured dark green in the image. First, dihydroxyacetone phosphate (or glycerone phosphate) from glycolysis is used by the cytosolic enzyme glycerol-3-phosphate dehydrogenase [NAD(+)] to synthesize sn-glycerol 3-phosphate. Second, the mitochondrial outer membrane enzyme glycerol-3-phosphate acyltransferase esterifies an acyl-group to the sn-1 position of sn-glycerol 3-phosphate to form 1-acyl-sn-glycerol 3-phosphate (lysophosphatidic acid or LPA). Third, the enzyme 1-acyl-sn-glycerol-3-phosphate acyltransferase converts LPA into phosphatidic acid (PA or 1,2-diacyl-sn-glycerol 3-phosphate) by esterifying an acyl-group to the sn-2 position of the glycerol backbone. PA is then transferred to the inner mitochondrial membrane to continue cardiolipin synthesis. Fourth, magnesium-dependent phosphatidate cytidylyltransferase catalyzes the conversion of PA into CDP-diacylglycerol. Fifth, CDP-diacylglycerol--glycerol-3-phosphate 3-phosphatidyltransferase synthesizes phosphatidylglycerophosphate (PGP). Sixth, phosphatidylglycerophosphatase and protein-tyrosine phosphatase dephosphorylates PGP to form phosphatidylglycerol (PG). Last, cardiolipin synthase catalyzes the synthesis of cardiolipin by transferring a phosphatidyl group from a second CDP-diacylglycerol to PG. It requires a divalent metal cation cofactor.

Reactions among these elements
1. Dihydroxyacetone phosphate + NADH => Glycerol 3-phosphate + NAD; catalyst: Glycerol-3-phosphate dehydrogenase [NAD(+)], cytoplasmic (GPD1)

Proteins
Glycerol-3-phosphate dehydrogenase [NAD(+)], cytoplasmic (GPD1, P21695); 1-Acyl-sn-glycerol-3-phosphate acyltransferase epsilon (AGPAT5, Q9NUQ2); Phosphatidate cytidylyltransferase 2 (CDS2, O95674); CDP-diacylglycerol--glycerol-3-phosphate 3-phosphatidyltransferase, mitochondrial (PGS1, Q32NB8); Phosphatidylglycerophosphatase and protein-tyrosine phosphatase 1 (PTPMT1, Q8WUK0); Cardiolipin synthase (CRLS1, Q9UJA2); Glycerol-3-phosphate acyltransferase

Genes in the diagram
GPAM

Metabolites
Anteisopentadecanoyl-CoA; CDP-DG(18:2(9Z,11Z)/18:2(9Z,11Z)); Coenzyme A; Cytidine monophosphate; Cytidine triphosphate; Dihydroxyacetone phosphate; Glycerol 3-phosphate; Hydrogen Ion; NAD; NADH; PG(16:0/16:0); Phosphate; Pyrophosphate; Stearoyl-CoA; Water

References
PMID 16678169, PMID 21173190, PMID 22409430, PMID 18238778, PMID 24549054, PMID 7772607, PMID 14702039, PMID 17974005